Pathway: Microbial metabolism in diverse environments - Novosphingobium pentaromativorans (part 1 of 3)
KEGG pathway npn01120
Organism: Novosphingobium pentaromativorans (Prokaryotes > Bacteria > Alphaproteobacteria > Novosphingobium)
Derived from the reference map by orthology, which does not show that the pathway is active here.
Class: Pathway map

## Catechol meta-cleavage, catechol => acetyl-CoA / 4-methylcatechol => propanoyl-CoA (module M00569, complete in this genome)
Step 1: Catechol <=> 2-Hydroxymuconate semialdehyde. Catechol + Oxygen <=> 2-Hydroxymuconate semialdehyde (R00816, EC 1.13.11.2). Catalysed by catechol 2,3-dioxygenase: JI59_24615.
Step 2: 2-Hydroxymuconate semialdehyde <=> 2-Hydroxymuconate. 2-Hydroxymuconate semialdehyde + NAD+ + H2O <=> 2-Hydroxymuconate + NADH + H+ (R02762, EC 1.2.1.85). Catalysed by aminomuconate-semialdehyde/2-hydroxymuconate-6-semialdehyde dehydrogenase: JI59_24625.
Step 3: 2-Hydroxymuconate <=> gamma-Oxalocrotonate (R03966, EC 5.3.2.6). Catalysed by 4-oxalocrotonate tautomerase: JI59_24650.
Step 4: gamma-Oxalocrotonate <=> 2-Hydroxy-2,4-pentadienoate. gamma-Oxalocrotonate <=> 2-Hydroxy-2,4-pentadienoate + CO2 (R02602, EC 4.1.1.77). Catalysed by 2-oxo-3-hexenedioate decarboxylase: JI59_24645.
- Alternative to steps 2-4: 2-Hydroxymuconate semialdehyde <=> 2-Hydroxy-2,4-pentadienoate. 2-Hydroxy-2,4-pentadienoate + Formate <=> 2-Hydroxymuconate semialdehyde + H2O (R02604, EC 3.7.1.9). Catalysed by 2-hydroxymuconate-semialdehyde hydrolase: JI59_24610.
Step 5: 2-Hydroxy-2,4-pentadienoate <=> 4-Hydroxy-2-oxopentanoate. 2-Hydroxy-2,4-pentadienoate + H2O <=> 4-Hydroxy-2-oxopentanoate (R02601, EC 4.2.1.80). Catalysed by 2-keto-4-pentenoate hydratase: JI59_24630; 2-oxopent-4-enoate/cis-2-oxohex-4-enoate hydratase: JI59_22525.
Step 6: 4-Hydroxy-2-oxopentanoate <=> Pyruvate + Acetaldehyde. Acetaldehyde + Pyruvate <=> 4-Hydroxy-2-oxopentanoate (R00750, EC 4.1.3.39). Catalysed by 4-hydroxy 2-oxovalerate aldolase: JI59_24640.
Step 7: Acetaldehyde <=> Acetyl-CoA. Acetaldehyde + CoA + NAD+ <=> Acetyl-CoA + NADH + H+ (R00228, EC 1.2.1.10). Catalysed by acetaldehyde dehydrogenase: JI59_24635.
Step 8: New starting compound: 4-Methylcatechol <=> 2-Hydroxy-5-methyl-cis,cis-muconic semialdehyde. 4-Methylcatechol + Oxygen <=> 2-Hydroxy-5-methyl-cis,cis-muconic semialdehyde (R05295, EC 1.13.11.2). Catalysed by catechol 2,3-dioxygenase: JI59_24615.
Step 9: 2-Hydroxy-5-methyl-cis,cis-muconic semialdehyde <=> 2-Hydroxy-5-methyl-cis,cis-muconate. 2-Hydroxy-5-methyl-cis,cis-muconic semialdehyde + NAD+ + H2O <=> 2-Hydroxy-5-methyl-cis,cis-muconate + NADH + H+ (R05353, EC 1.2.1.85). Catalysed by aminomuconate-semialdehyde/2-hydroxymuconate-6-semialdehyde dehydrogenase: JI59_24625.
Step 10: 2-Hydroxy-5-methyl-cis,cis-muconate <=> 2-Oxo-5-methyl-cis-muconate (R05389, EC 5.3.2.6). Catalysed by 4-oxalocrotonate tautomerase: JI59_24650.
Step 11: 2-Oxo-5-methyl-cis-muconate <=> 2-Hydroxy-cis-hex-2,4-dienoate. 2-Oxo-5-methyl-cis-muconate <=> 2-Hydroxy-cis-hex-2,4-dienoate + CO2 (R05374, EC 4.1.1.77). Catalysed by 2-oxo-3-hexenedioate decarboxylase: JI59_24645.
- Alternative to steps 9-11: 2-Hydroxy-5-methyl-cis,cis-muconic semialdehyde <=> 2-Hydroxy-cis-hex-2,4-dienoate. 2-Hydroxy-5-methyl-cis,cis-muconic semialdehyde + H2O <=> Formate + 2-Hydroxy-cis-hex-2,4-dienoate (R05865, EC 3.7.1.9). Catalysed by 2-hydroxymuconate-semialdehyde hydrolase: JI59_24610.
Step 12: 2-Hydroxy-cis-hex-2,4-dienoate <=> 4-Hydroxy-2-oxohexanoic acid. 2-Hydroxy-cis-hex-2,4-dienoate + H2O <=> 4-Hydroxy-2-oxohexanoic acid (R05864, EC 4.2.1.132). Catalysed by 2-oxopent-4-enoate/cis-2-oxohex-4-enoate hydratase: JI59_22525.
Step 13: 4-Hydroxy-2-oxohexanoic acid <=> Pyruvate + Propanal. Reaction R05298. No gene is listed for this step.
Step 14: Propanal <=> Propanoyl-CoA. Reaction R09097. No gene is listed for this step.

## Ectoine biosynthesis, aspartate => ectoine (module M00033, complete in this genome)
Step 1: L-Aspartate <=> 4-Phospho-L-aspartate. ATP + L-Aspartate <=> ADP + 4-Phospho-L-aspartate (R00480, EC 2.7.2.4). Catalysed by aspartate kinase: JI59_09545, JI59_13585.
Step 2: 4-Phospho-L-aspartate <=> L-Aspartate 4-semialdehyde. L-Aspartate 4-semialdehyde + Orthophosphate + NADP+ <=> 4-Phospho-L-aspartate + NADPH + H+ (R02291, EC 1.2.1.11). Catalysed by aspartate-semialdehyde dehydrogenase: JI59_18895.
Step 3: L-Aspartate 4-semialdehyde <=> L-2,4-Diaminobutanoate. L-Glutamate + L-Aspartate 4-semialdehyde <=> 2-Oxoglutarate + L-2,4-Diaminobutanoate (R06977, EC 2.6.1.76). Catalysed by diaminobutyrate-2-oxoglutarate transaminase: JI59_09560.
Step 4: L-2,4-Diaminobutanoate <=> N(gamma)-Acetyldiaminobutyrate. L-2,4-Diaminobutanoate + Acetyl-CoA <=> N(gamma)-Acetyldiaminobutyrate + CoA (R06978, EC 2.3.1.178). Catalysed by L-2,4-diaminobutyric acid acetyltransferase: JI59_09565.
Step 5: N(gamma)-Acetyldiaminobutyrate <=> Ectoine. N(gamma)-Acetyldiaminobutyrate <=> H2O + Ectoine (R06979, EC 4.2.1.108). Catalysed by L-ectoine synthase: JI59_09555.

## Entner-Doudoroff pathway, glucose-6P => glyceraldehyde-3P + pyruvate (module M00008, complete in this genome)
Step 1: beta-D-Glucose 6-phosphate <=> D-Glucono-1,5-lactone 6-phosphate. beta-D-Glucose 6-phosphate + NADP+ <=> D-Glucono-1,5-lactone 6-phosphate + NADPH + H+ (R02736, EC 1.1.1.363, 1.1.1.49). Catalysed by glucose-6-phosphate 1-dehydrogenase: JI59_14110.
Step 2: D-Glucono-1,5-lactone 6-phosphate <=> 6-Phospho-D-gluconate. D-Glucono-1,5-lactone 6-phosphate + H2O <=> 6-Phospho-D-gluconate (R02035, EC 3.1.1.31). Catalysed by 6-phosphogluconolactonase: JI59_14755.
Step 3: 6-Phospho-D-gluconate <=> 2-Dehydro-3-deoxy-6-phospho-D-gluconate. 6-Phospho-D-gluconate <=> 2-Dehydro-3-deoxy-6-phospho-D-gluconate + H2O (R02036, EC 4.2.1.12). Catalysed by phosphogluconate dehydratase: JI59_04850, JI59_14105.
Step 4: 2-Dehydro-3-deoxy-6-phospho-D-gluconate <=> D-Glyceraldehyde 3-phosphate + Pyruvate (R05605, EC 4.1.2.14). Catalysed by 2-dehydro-3-deoxyphosphogluconate aldolase / (4S)-4-hydroxy-2-oxoglutarate aldolase: JI59_14095.

## Assimilatory nitrate reduction, nitrate => ammonia (module M00531, complete in this genome)
Step 1: Nitrate <=> Nitrite. Nitrite + Acceptor + H2O <=> Nitrate + Reduced acceptor (R00798, EC 1.7.99.-). Catalysed by assimilatory nitrate reductase catalytic subunit: JI59_06740.
Step 2: Nitrite <=> Ammonia. Ammonia + 3 NAD+ + 2 H2O <=> Nitrite + 3 NADH + 3 H+ (R00787, EC 1.7.1.4). Catalysed by nitrite reductase [NAD(P)H] small subunit: JI59_06745; nitrite reductase [NAD(P)H] large subunit: JI59_06750. Alternatively: Ammonia + 3 NADP+ + 2 H2O <=> Nitrite + 3 NADPH + 3 H+ (R00789, EC 1.7.1.4). Catalysed by nitrite reductase [NAD(P)H] small subunit: JI59_06745; nitrite reductase [NAD(P)H] large subunit: JI59_06750.

## Phosphate acetyltransferase-acetate kinase pathway, acetyl-CoA => acetate (module M00579, complete in this genome)
Step 1: Acetyl-CoA <=> Acetyl phosphate. Acetyl-CoA + Orthophosphate <=> CoA + Acetyl phosphate (R00230, EC 2.3.1.8). Catalysed by phosphate acetyltransferase: JI59_23130.
Step 2: Acetyl phosphate <=> Acetate. ATP + Acetate <=> ADP + Acetyl phosphate (R00315, EC 2.7.2.1). Catalysed by acetate kinase: JI59_23135.

## CAM (Crassulacean acid metabolism), dark (module M00168, complete in this genome)
Step 1: Phosphoenolpyruvate + CO2 <=> Oxaloacetate. Orthophosphate + Oxaloacetate <=> H2O + Phosphoenolpyruvate + CO2 (R00345, EC 4.1.1.31). Catalysed by phosphoenolpyruvate carboxylase: JI59_14090.
Step 2: Oxaloacetate <=> (S)-Malate. (S)-Malate + NAD+ <=> Oxaloacetate + NADH + H+ (R00342, EC 1.1.1.37). Catalysed by malate dehydrogenase: JI59_15555.

## CAM (Crassulacean acid metabolism), light (module M00169, complete in this genome)
Step 1: (S)-Malate <=> Pyruvate + CO2. (S)-Malate + NADP+ <=> Pyruvate + CO2 + NADPH + H+ (R00216, EC 1.1.1.40). Catalysed by malate dehydrogenase (oxaloacetate-decarboxylating)(NADP+): JI59_11060, JI59_20640.
Step 2: Pyruvate <=> Phosphoenolpyruvate. ATP + Pyruvate + Orthophosphate <=> AMP + Phosphoenolpyruvate + Diphosphate (R00206, EC 2.7.9.1). Catalysed by pyruvate, orthophosphate dikinase: JI59_03895, JI59_21920.

## Reductive citrate cycle (Arnon-Buchanan cycle) (module M00173, partly present)
Step 1: Acetyl-CoA <=> Pyruvate. 2 Reduced ferredoxin + Acetyl-CoA + CO2 + 2 H+ <=> 2 Oxidized ferredoxin + Pyruvate + CoA (R01196, EC 1.2.7.11). Catalysed by 2-oxoglutarate/2-oxoacid ferredoxin oxidoreductase subunit alpha: JI59_01290; 2-oxoglutarate/2-oxoacid ferredoxin oxidoreductase subunit beta: JI59_01295.
Step 2: Pyruvate <=> Phosphoenolpyruvate. ATP + Pyruvate + H2O <=> AMP + Phosphoenolpyruvate + Orthophosphate (R00199, EC 2.7.9.2). Catalysed by pyruvate, water dikinase: JI59_00370, JI59_23445. Alternatively: Reaction R00206 (JI59_03895, JI59_21920), as in step 2 of module M00169.
Step 3: Phosphoenolpyruvate <=> Oxaloacetate. Reaction R00345 (JI59_14090), as in step 1 of module M00168.
Step 4: Oxaloacetate <=> (S)-Malate. Reaction R00342 (JI59_15555), as in step 2 of module M00168.
Step 5: (S)-Malate <=> Fumarate. (S)-Malate <=> Fumarate + H2O (R01082, EC 4.2.1.2). Catalysed by fumarate hydratase, class I: JI59_11715; fumarate hydratase, class II: JI59_09640.
Step 6: Fumarate <=> Succinate. Quinone + Succinate <=> Hydroquinone + Fumarate (R02164, EC 1.3.5.1). Catalysed by succinate dehydrogenase flavoprotein subunit: JI59_01245; succinate dehydrogenase iron-sulfur subunit: JI59_19175; succinate dehydrogenase cytochrome b subunit: JI59_01235; succinate dehydrogenase membrane anchor subunit: JI59_01240.
Step 7: Succinate <=> Succinyl-CoA. ATP + Succinate + CoA <=> ADP + Orthophosphate + Succinyl-CoA (R00405, EC 6.2.1.5). Catalysed by succinyl-CoA synthetase alpha subunit: JI59_15550; succinyl-CoA synthetase beta subunit: sucC (JI59_11390).
Step 8: Succinyl-CoA <=> 2-Oxoglutarate. 2 Reduced ferredoxin + Succinyl-CoA + CO2 + 2 H+ <=> 2 Oxidized ferredoxin + 2-Oxoglutarate + CoA (R01197, EC 1.2.7.11, 1.2.7.3). Catalysed by 2-oxoglutarate/2-oxoacid ferredoxin oxidoreductase subunit alpha: JI59_01290; 2-oxoglutarate/2-oxoacid ferredoxin oxidoreductase subunit beta: JI59_01295.
Step 9: 2-Oxoglutarate <=> Isocitrate. Isocitrate + NADP+ <=> 2-Oxoglutarate + CO2 + NADPH + H+ (R00267, EC 1.1.1.42). Catalysed by isocitrate dehydrogenase: JI59_01370.
Step 10: Isocitrate <=> cis-Aconitate. Isocitrate <=> cis-Aconitate + H2O (R01900, EC 4.2.1.3). Catalysed by aconitate hydratase: JI59_10090; aconitate hydratase 2 / 2-methylisocitrate dehydratase: JI59_06225.
Step 11: cis-Aconitate <=> Citrate. Citrate <=> cis-Aconitate + H2O (R01325, EC 4.2.1.3). Catalysed by aconitate hydratase: JI59_10090; aconitate hydratase 2 / 2-methylisocitrate dehydratase: JI59_06225.
Step 12: Citrate <=> (3S)-Citryl-CoA. Reaction R01322. No gene is listed for this step.
Step 13: (3S)-Citryl-CoA <=> Oxaloacetate + Acetyl-CoA. Reaction R00354. No gene is listed for this step.

## Reductive pentose phosphate cycle (Calvin cycle) (module M00165, partly present)
Step 1: CO2 + D-Ribulose 1,5-bisphosphate <=> 3-Phospho-D-glycerate. Reaction R00024. No gene is listed for this step.
Step 2: 3-Phospho-D-glycerate <=> 3-Phospho-D-glyceroyl phosphate. ATP + 3-Phospho-D-glycerate <=> ADP + 3-Phospho-D-glyceroyl phosphate (R01512, EC 2.7.2.3). Catalysed by phosphoglycerate kinase: pgk (JI59_02180), pgk (JI59_04940).
Step 3: 3-Phospho-D-glyceroyl phosphate <=> D-Glyceraldehyde 3-phosphate. D-Glyceraldehyde 3-phosphate + Orthophosphate + NAD+ <=> 3-Phospho-D-glyceroyl phosphate + NADH + H+ (R01061, EC 1.2.1.12, 1.2.1.59). Catalysed by glyceraldehyde 3-phosphate dehydrogenase (phosphorylating): gapA (JI59_02170); glyceraldehyde-3-phosphate dehydrogenase (NAD(P)+) (phosphorylating): JI59_04860. Alternatively: D-Glyceraldehyde 3-phosphate + Orthophosphate + NADP+ <=> 3-Phospho-D-glyceroyl phosphate + NADPH + H+ (R01063, EC 1.2.1.59). Catalysed by glyceraldehyde-3-phosphate dehydrogenase (NAD(P)+) (phosphorylating): JI59_04860.
Step 4: D-Glyceraldehyde 3-phosphate <=> Glycerone phosphate (R01015, EC 5.3.1.1). Catalysed by triosephosphate isomerase (TIM): JI59_03090.
Step 5: D-Glyceraldehyde 3-phosphate + Glycerone phosphate <=> D-Fructose 1,6-bisphosphate. D-Fructose 1,6-bisphosphate <=> Glycerone phosphate + D-Glyceraldehyde 3-phosphate (R01068, EC 4.1.2.13). Catalysed by fructose-bisphosphate aldolase, class I: JI59_02185.
Step 6: D-Fructose 1,6-bisphosphate <=> D-Fructose 6-phosphate. D-Fructose 1,6-bisphosphate + H2O <=> D-Fructose 6-phosphate + Orthophosphate (R00762, EC 3.1.3.11). Catalysed by fructose-1,6-bisphosphatase I: JI59_22170; fructose-1,6-bisphosphatase II / sedoheptulose-1,7-bisphosphatase: glpX (JI59_10460).
Step 7: D-Fructose 6-phosphate + D-Glyceraldehyde 3-phosphate <=> D-Erythrose 4-phosphate + D-Xylulose 5-phosphate. Reaction R01067. No gene is listed for this step.
Step 8: D-Erythrose 4-phosphate + Glycerone phosphate <=> Sedoheptulose 1,7-bisphosphate. Sedoheptulose 1,7-bisphosphate <=> Glycerone phosphate + D-Erythrose 4-phosphate (R01829, EC 4.1.2.13). Catalysed by fructose-bisphosphate aldolase, class I: JI59_02185.
Step 9: From the product of step 7: D-Erythrose 4-phosphate + D-Fructose 6-phosphate <=> Sedoheptulose 7-phosphate + D-Glyceraldehyde 3-phosphate. Sedoheptulose 7-phosphate + D-Glyceraldehyde 3-phosphate <=> D-Erythrose 4-phosphate + D-Fructose 6-phosphate (R08575, EC 2.2.1.2). Catalysed by transaldolase: JI59_02700.
Step 10: From the product of step 8: Sedoheptulose 1,7-bisphosphate <=> Sedoheptulose 7-phosphate. Sedoheptulose 1,7-bisphosphate + H2O <=> Sedoheptulose 7-phosphate + Orthophosphate (R01845, EC 3.1.3.11, 3.1.3.37). Catalysed by fructose-1,6-bisphosphatase II / sedoheptulose-1,7-bisphosphatase: glpX.
Step 11: Sedoheptulose 7-phosphate + D-Glyceraldehyde 3-phosphate <=> D-Ribose 5-phosphate + D-Xylulose 5-phosphate. Reaction R01641. No gene is listed for this step.
Step 12: D-Ribose 5-phosphate <=> D-Ribulose 5-phosphate (R01056, EC 5.3.1.6). Catalysed by ribose 5-phosphate isomerase B: JI59_00625.
Step 13: From the product of step 11: D-Xylulose 5-phosphate <=> D-Ribulose 5-phosphate. D-Ribulose 5-phosphate <=> D-Xylulose 5-phosphate (R01529, EC 5.1.3.1). Catalysed by ribulose-phosphate 3-epimerase: JI59_11010.
Step 14: D-Ribulose 5-phosphate <=> D-Ribulose 1,5-bisphosphate. Reaction R01523. No gene is listed for this step.

## Phenylacetate degradation, phenylaxetate => acetyl-CoA/succinyl-CoA (module M00878, partly present)
Step 1: Phenylacetic acid <=> Phenylacetyl-CoA. ATP + Phenylacetic acid + CoA <=> AMP + Diphosphate + Phenylacetyl-CoA (R02539, EC 6.2.1.30). Catalysed by phenylacetate-CoA ligase: JI59_20000.
Step 2: Phenylacetyl-CoA <=> 2-(1,2-Epoxy-1,2-dihydrophenyl)acetyl-CoA. Phenylacetyl-CoA + Oxygen + NADPH + H+ <=> 2-(1,2-Epoxy-1,2-dihydrophenyl)acetyl-CoA + H2O + NADP+ (R09838, EC 1.14.13.149). Catalysed by ring-1,2-phenylacetyl-CoA epoxidase subunit PaaA: JI59_20030; ring-1,2-phenylacetyl-CoA epoxidase subunit PaaB: paaB (JI59_20035); ring-1,2-phenylacetyl-CoA epoxidase subunit PaaC: JI59_20040; ring-1,2-phenylacetyl-CoA epoxidase subunit PaaD: JI59_20045; ring-1,2-phenylacetyl-CoA epoxidase subunit PaaE: JI59_20050.
Step 3: 2-(1,2-Epoxy-1,2-dihydrophenyl)acetyl-CoA <=> 2-Oxepin-2(3H)-ylideneacetyl-CoA (R09837, EC 5.3.3.18). Catalysed by 2-(1,2-epoxy-1,2-dihydrophenyl)acetyl-CoA isomerase: JI59_09735, JI59_12285, JI59_17785, JI59_17995, JI59_20010.
Step 4: 2-Oxepin-2(3H)-ylideneacetyl-CoA <=> 3-Oxo-5,6-dehydrosuberyl-CoA semialdehyde. 2-Oxepin-2(3H)-ylideneacetyl-CoA + H2O <=> 3-Oxo-5,6-dehydrosuberyl-CoA semialdehyde (R09836, EC 3.3.2.12). Catalysed by oxepin-CoA hydrolase / 3-oxo-5,6-dehydrosuberyl-CoA semialdehyde dehydrogenase: JI59_20005.
Step 5: 3-Oxo-5,6-dehydrosuberyl-CoA semialdehyde <=> 3-Oxo-5,6-dehydrosuberyl-CoA. 3-Oxo-5,6-dehydrosuberyl-CoA semialdehyde + NADP+ + H2O <=> 3-Oxo-5,6-dehydrosuberyl-CoA + NADPH + H+ (R09820, EC 1.2.1.91). Catalysed by oxepin-CoA hydrolase / 3-oxo-5,6-dehydrosuberyl-CoA semialdehyde dehydrogenase: JI59_20005.
Step 6: 3-Oxo-5,6-dehydrosuberyl-CoA <=> 5-Carboxy-2-pentenoyl-CoA. 3-Oxo-5,6-dehydrosuberyl-CoA + CoA <=> 5-Carboxy-2-pentenoyl-CoA + Acetyl-CoA (R09839, EC 2.3.1.223). Catalysed by 2-(1,2-epoxy-1,2-dihydrophenyl)acetyl-CoA isomerase: JI59_09735, JI59_12285, JI59_17785, JI59_17995, JI59_20010.
Step 7: 5-Carboxy-2-pentenoyl-CoA <=> (3S)-3-Hydroxyadipyl-CoA. 5-Carboxy-2-pentenoyl-CoA + H2O <=> (3S)-3-Hydroxyadipyl-CoA (R06942, EC 4.2.1.17). Catalysed by enoyl-CoA hydratase: JI59_18040.
Step 8: (3S)-3-Hydroxyadipyl-CoA <=> 3-Oxoadipyl-CoA. (3S)-3-Hydroxyadipyl-CoA + NAD+ <=> 3-Oxoadipyl-CoA + NADH + H+ (R06941, EC 1.1.1.157). Catalysed by 3-hydroxybutyryl-CoA dehydrogenase: JI59_11040, JI59_17600, JI59_19860, JI59_20015.
Step 9: 3-Oxoadipyl-CoA <=> Succinyl-CoA. Succinyl-CoA + Acetyl-CoA <=> CoA + 3-Oxoadipyl-CoA (R00829, EC 2.3.1.16, 2.3.1.174). Catalysed by acetyl-CoA acyltransferase: JI59_09705, JI59_12985, JI59_17690; 3-oxoadipyl-CoA thiolase: JI59_20025.

## Pentose phosphate pathway (Pentose phosphate cycle) (module M00004, partly present)
Step 1: beta-D-Glucose 6-phosphate <=> D-Glucono-1,5-lactone 6-phosphate. Reaction R02736 (JI59_14110), as in step 1 of module M00008. Alternatively: beta-D-Glucose 6-phosphate + NAD+ <=> D-Glucono-1,5-lactone 6-phosphate + NADH + H+ (R10907, EC 1.1.1.363). Catalysed by glucose-6-phosphate 1-dehydrogenase: JI59_14110.
Step 2: D-Glucono-1,5-lactone 6-phosphate <=> 6-Phospho-D-gluconate. Reaction R02035 (JI59_14755), as in step 2 of module M00008.
Step 3: 6-Phospho-D-gluconate <=> D-Ribulose 5-phosphate. Reaction R01528 or R10221. No gene is listed for this step.
Step 4: D-Ribulose 5-phosphate <=> D-Xylulose 5-phosphate. Reaction R01529 (JI59_11010), as in step 13 of module M00165.
Step 5: From the product of step 3: D-Ribulose 5-phosphate <=> D-Ribose 5-phosphate. Reaction R01056 (JI59_00625), as in step 12 of module M00165.
Step 6: D-Ribose 5-phosphate + D-Xylulose 5-phosphate <=> Sedoheptulose 7-phosphate + D-Glyceraldehyde 3-phosphate. Reaction R01641. No gene is listed for this step.
Step 7: Sedoheptulose 7-phosphate + D-Glyceraldehyde 3-phosphate <=> D-Erythrose 4-phosphate + D-Fructose 6-phosphate. Reaction R08575 (JI59_02700), as in step 9 of module M00165.
Step 8: D-Erythrose 4-phosphate + D-Xylulose 5-phosphate <=> D-Fructose 6-phosphate + D-Glyceraldehyde 3-phosphate. Reaction R01067. No gene is listed for this step.
Step 9: D-Fructose 6-phosphate <=> alpha-D-Glucose 6-phosphate. alpha-D-Glucose 6-phosphate <=> D-Fructose 6-phosphate (R13199, EC 5.3.1.9). Catalysed by glucose-6-phosphate isomerase: JI59_01670.
Step 10: alpha-D-Glucose 6-phosphate <=> beta-D-Glucose 6-phosphate (R02739, EC 5.3.1.9). Catalysed by glucose-6-phosphate isomerase: JI59_01670.

## Benzoate degradation, benzoate => catechol / methylbenzoate => methylcatechol (module M00551, partly present)
Step 1: Benzoate <=> (1R,6S)-1,6-Dihydroxycyclohexa-2,4-diene-1-carboxylate. Benzoate + NADH + H+ + Oxygen <=> (1R,6S)-1,6-Dihydroxycyclohexa-2,4-diene-1-carboxylate + NAD+ (R05621, EC 1.14.12.10). Catalysed by benzoate/toluate 1,2-dioxygenase subunit beta: JI59_24585.
Step 2: (1R,6S)-1,6-Dihydroxycyclohexa-2,4-diene-1-carboxylate <=> Catechol. (1R,6S)-1,6-Dihydroxycyclohexa-2,4-diene-1-carboxylate + NAD+ <=> Catechol + NADH + CO2 + H+ (R00813, EC 1.3.1.25). Catalysed by dihydroxycyclohexadiene carboxylate dehydrogenase: JI59_24685.
Step 3: New starting compound: Toluate <=> cis-1,2-Dihydroxy-4-methylcyclohexa-3,5-diene-1-carboxylate. Toluate + Oxygen + NADH + H+ <=> cis-1,2-Dihydroxy-4-methylcyclohexa-3,5-diene-1-carboxylate + NAD+ (R05290, EC 1.14.12.-). Catalysed by benzoate/toluate 1,2-dioxygenase subunit beta: JI59_24585.
Step 4: cis-1,2-Dihydroxy-4-methylcyclohexa-3,5-diene-1-carboxylate <=> 4-Methylcatechol. cis-1,2-Dihydroxy-4-methylcyclohexa-3,5-diene-1-carboxylate + NAD+ <=> 4-Methylcatechol + CO2 + NADH + H+ (R05292, EC 1.3.1.67). Catalysed by dihydroxycyclohexadiene carboxylate dehydrogenase: JI59_24685.
Step 5: New starting compound: o-Toluate <=> 1,2-Dihydroxy-6-methylcyclohexa-3,5-dienecarboxylate. o-Toluate + Oxygen + NADH + H+ <=> 1,2-Dihydroxy-6-methylcyclohexa-3,5-dienecarboxylate + NAD+ (R05428, EC 1.14.12.-). Catalysed by benzoate/toluate 1,2-dioxygenase subunit beta: JI59_24585.
Step 6: 1,2-Dihydroxy-6-methylcyclohexa-3,5-dienecarboxylate <=> 2,3-Dihydroxytoluene. 1,2-Dihydroxy-6-methylcyclohexa-3,5-dienecarboxylate + NAD+ <=> 2,3-Dihydroxytoluene + NADH + CO2 + H+ (R05314, EC 1.3.1.68). Catalysed by dihydroxycyclohexadiene carboxylate dehydrogenase: JI59_24685.
Step 7: New starting compound: m-Methylbenzoate <=> 1,6-Dihydroxy-5-methylcyclohexa-2,4-dienecarboxylate. m-Methylbenzoate + NADH + Oxygen + H+ <=> 1,6-Dihydroxy-5-methylcyclohexa-2,4-dienecarboxylate + NAD+ (R05665, EC 1.14.12.-). Catalysed by benzoate/toluate 1,2-dioxygenase subunit beta: JI59_24585.
Step 8: 1,6-Dihydroxy-5-methylcyclohexa-2,4-dienecarboxylate <=> 2,3-Dihydroxytoluene. 1,6-Dihydroxy-5-methylcyclohexa-2,4-dienecarboxylate + NAD+ <=> 2,3-Dihydroxytoluene + CO2 + NADH + H+ (R05309, EC 1.3.1.-). Catalysed by dihydroxycyclohexadiene carboxylate dehydrogenase: JI59_24685.

## Ethylmalonyl pathway (module M00373, partly present)
Step 1: Acetyl-CoA <=> Acetoacetyl-CoA. 2 Acetyl-CoA <=> CoA + Acetoacetyl-CoA (R00238, EC 2.3.1.16, 2.3.1.9). Catalysed by acetyl-CoA C-acetyltransferase: JI59_01695, JI59_02890, JI59_08635, JI59_09705, JI59_17580, JI59_21575; acetyl-CoA acyltransferase: JI59_09705, JI59_12985, JI59_17690.
Step 2: Acetoacetyl-CoA <=> (R)-3-Hydroxybutanoyl-CoA. (R)-3-Hydroxybutanoyl-CoA + NADP+ <=> Acetoacetyl-CoA + NADPH + H+ (R01977, EC 1.1.1.36). Catalysed by acetoacetyl-CoA reductase: JI59_11175, JI59_20750.
Step 3: (R)-3-Hydroxybutanoyl-CoA <=> Crotonoyl-CoA. Reaction R03027. No gene is listed for this step.
Step 4: Crotonoyl-CoA <=> (2S)-Ethylmalonyl-CoA. Reaction R09291. No gene is listed for this step.
Step 5: (2S)-Ethylmalonyl-CoA <=> (2R)-Ethylmalonyl-CoA (R09979, EC 5.1.99.1). Catalysed by methylmalonyl-CoA/ethylmalonyl-CoA epimerase: JI59_01700.
Step 6: (2R)-Ethylmalonyl-CoA <=> (2S)-Methylsuccinyl-CoA. Reaction R09292. No gene is listed for this step.
Step 7: (2S)-Methylsuccinyl-CoA <=> 2-Methylfumaryl-CoA. (2S)-Methylsuccinyl-CoA + Electron-transferring flavoprotein <=> 2-Methylfumaryl-CoA + Reduced electron-transferring flavoprotein (R09293, EC 1.3.8.12). Catalysed by (2S)-methylsuccinyl-CoA dehydrogenase: JI59_17585.
Step 8: 2-Methylfumaryl-CoA <=> L-erythro-3-Methylmalyl-CoA. Reaction R05076. No gene is listed for this step.
Step 9: L-erythro-3-Methylmalyl-CoA <=> Propanoyl-CoA + Glyoxylate. Reaction R00934. No gene is listed for this step.
Step 10: Glyoxylate <=> L-Malyl-CoA. Reaction R00473. No gene is listed for this step.
Step 11: L-Malyl-CoA <=> (S)-Malate. Reaction R10612. No gene is listed for this step.
Step 12: From the product of step 9: Propanoyl-CoA <=> (S)-Methylmalonyl-CoA. ATP + Propanoyl-CoA + HCO3- <=> ADP + Orthophosphate + (S)-Methylmalonyl-CoA (R01859, EC 6.4.1.3). Catalysed by propionyl-CoA carboxylase alpha subunit: JI59_01725; propionyl-CoA carboxylase beta subunit: JI59_01690.
Step 13: (S)-Methylmalonyl-CoA <=> (R)-Methylmalonyl-CoA. (R)-Methylmalonyl-CoA <=> (S)-Methylmalonyl-CoA (R02765, EC 5.1.99.1). Catalysed by methylmalonyl-CoA/ethylmalonyl-CoA epimerase: JI59_01700.
Step 14: (R)-Methylmalonyl-CoA <=> Succinyl-CoA (R00833, EC 5.4.99.2). Catalysed by methylmalonyl-CoA mutase: JI59_01705.

## F420 biosynthesis, archaea (module M00378, partly present)
Step 1: 5-Amino-6-(1-D-ribitylamino)uracil <=> 5-Amino-5-(4-hydroxybenzyl)-6-(D-ribitylimino)-5,6-dihydrouracil. 5-Amino-6-(1-D-ribitylamino)uracil + L-Tyrosine + S-Adenosyl-L-methionine <=> 5-Amino-5-(4-hydroxybenzyl)-6-(D-ribitylimino)-5,6-dihydrouracil + Iminoglycine + L-Methionine + 5'-Deoxyadenosine (R12161, EC 2.5.1.147). Catalysed by FO synthase: fbiC (JI59_17370).
Step 2: 5-Amino-5-(4-hydroxybenzyl)-6-(D-ribitylimino)-5,6-dihydrouracil <=> 7,8-Didemethyl-8-hydroxy-5-deazariboflavin. 5-Amino-5-(4-hydroxybenzyl)-6-(D-ribitylimino)-5,6-dihydrouracil + S-Adenosyl-L-methionine <=> 7,8-Didemethyl-8-hydroxy-5-deazariboflavin + Ammonia + L-Methionine + 5'-Deoxyadenosine (R12162, EC 4.3.1.32). Catalysed by FO synthase: fbiC.
Step 3: New starting compound: (2S)-2-Phospholactate <=> (2S)-Lactyl-2-diphospho-5'-guanosine. Reaction R09397. No gene is listed for this step.
Step 4: (2S)-Lactyl-2-diphospho-5'-guanosine + 7,8-Didemethyl-8-hydroxy-5-deazariboflavin <=> Coenzyme F420-0. 7,8-Didemethyl-8-hydroxy-5-deazariboflavin + (2S)-Lactyl-2-diphospho-5'-guanosine <=> Coenzyme F420-0 + GMP (R09398, EC 2.7.8.28). Catalysed by LPPG:FO 2-phospho-L-lactate transferase: JI59_17705.
Step 5: Coenzyme F420-0 <=> Coenzyme F420-1. Coenzyme F420-0 + GTP + L-Glutamate <=> Coenzyme F420-1 + GDP + Orthophosphate (R09399, EC 6.3.2.31). Catalysed by coenzyme F420-0:L-glutamate ligase / coenzyme F420-1:gamma-L-glutamate ligase: JI59_17700.
Step 6: Coenzyme F420-1 <=> Coenzyme F420. Coenzyme F420-1 + GTP + L-Glutamate <=> Coenzyme F420 + GDP + Orthophosphate (R09400, EC 6.3.2.34). Catalysed by coenzyme F420-0:L-glutamate ligase / coenzyme F420-1:gamma-L-glutamate ligase: JI59_17700.

## Trans-cinnamate degradation, trans-cinnamate => acetyl-CoA (module M00545, partly present)
Step 1: trans-Cinnamate <=> cis-3-(3-Carboxyethenyl)-3,5-cyclohexadiene-1,2-diol. trans-Cinnamate + Oxygen + NADH + H+ <=> cis-3-(3-Carboxyethenyl)-3,5-cyclohexadiene-1,2-diol + NAD+ (R06783, EC 1.14.12.19). Catalysed by 3-phenylpropionate/trans-cinnamate dioxygenase ferredoxin reductase component: JI59_10655, JI59_24680.
Step 2: cis-3-(3-Carboxyethenyl)-3,5-cyclohexadiene-1,2-diol <=> trans-2,3-Dihydroxycinnamate. Reaction R06785. No gene is listed for this step.
Step 3: From the substrate of step 1: trans-Cinnamate => trans-3-Hydroxycinnamate. Reaction R06781. No gene is listed for this step.
Step 4: trans-3-Hydroxycinnamate <=> trans-2,3-Dihydroxycinnamate. trans-3-Hydroxycinnamate + Oxygen + NADH + H+ <=> trans-2,3-Dihydroxycinnamate + H2O + NAD+ (R06787, EC 1.14.13.127). Catalysed by 3-(3-hydroxy-phenyl)propionate hydroxylase: JI59_22130.
Step 5: trans-2,3-Dihydroxycinnamate <=> 2-Hydroxy-6-ketononatrienedioate. Reaction R06788. No gene is listed for this step.
Step 6: 2-Hydroxy-6-ketononatrienedioate <=> 2-Hydroxy-2,4-pentadienoate. Reaction R06789. No gene is listed for this step.
Step 7: 2-Hydroxy-2,4-pentadienoate <=> 4-Hydroxy-2-oxopentanoate. Reaction R02601 (JI59_24630, JI59_22525), as in step 5 of module M00569.
Step 8: 4-Hydroxy-2-oxopentanoate <=> Acetaldehyde. Reaction R00750 (JI59_24640), as in step 6 of module M00569.
Step 9: Acetaldehyde <=> Acetyl-CoA. Reaction R00228 (JI59_24635), as in step 7 of module M00569.

## Assimilatory sulfate reduction, sulfate => H2S (module M00176, partly present)
Step 1: Sulfate <=> Adenylyl sulfate. ATP + Sulfate <=> Diphosphate + Adenylyl sulfate (R00529, EC 2.7.7.4). Catalysed by bifunctional enzyme CysN/CysC: JI59_02215; sulfate adenylyltransferase subunit 2: JI59_02210.
Step 2: Adenylyl sulfate <=> 3'-Phosphoadenylyl sulfate. ATP + Adenylyl sulfate <=> ADP + 3'-Phosphoadenylyl sulfate (R00509, EC 2.7.1.25). Catalysed by bifunctional enzyme CysN/CysC: JI59_02215.
Step 3: 3'-Phosphoadenylyl sulfate <=> Sulfite. Thioredoxin + 3'-Phosphoadenylyl sulfate <=> Thioredoxin disulfide + Sulfite + Adenosine 3',5'-bisphosphate (R02021, EC 1.8.4.8). Catalysed by phosphoadenosine phosphosulfate reductase: JI59_06920.
Step 4: Sulfite <=> Hydrogen sulfide. Hydrogen sulfide + 3 NADP+ + 3 H2O <=> Sulfite + 3 NADPH + 3 H+ (R00858, EC 1.8.1.2). Catalysed by sulfite reductase (NADPH) hemoprotein beta-component: JI59_06910.

## Naphthalene degradation, naphthalene => salicylate (module M00534, partly present)
Step 1: Naphthalene <=> cis-1,2-Dihydronaphthalene-1,2-diol. Naphthalene + Oxygen + NADH + H+ <=> cis-1,2-Dihydronaphthalene-1,2-diol + NAD+ (R02968, EC 1.14.12.12). Catalysed by naphthalene 1,2-dioxygenase subunit alpha: JI59_12270, JI59_24755.
Step 2: cis-1,2-Dihydronaphthalene-1,2-diol <=> Naphthalene-1,2-diol. cis-1,2-Dihydronaphthalene-1,2-diol + NAD+ <=> Naphthalene-1,2-diol + NADH + H+ (R04115, EC 1.3.1.29). Catalysed by cis-1,2-dihydro-1,2-dihydroxynaphthalene/dibenzothiophene dihydrodiol dehydrogenase: JI59_24665.
Step 3: Naphthalene-1,2-diol <=> 2-Hydroxychromene-2-carboxylate. Reaction R04117. No gene is listed for this step.
Step 4: 2-Hydroxychromene-2-carboxylate <=> trans-o-Hydroxybenzylidenepyruvate. trans-o-Hydroxybenzylidenepyruvate <=> 2-Hydroxychromene-2-carboxylate (R05137, EC 5.99.1.4). Catalysed by 2-hydroxychromene-2-carboxylate isomerase: JI59_21735, JI59_21885, JI59_24555.
